S100_minglc_871_04-11-2021 (andreas-wagner-uzh/community-assembly-2022): Carotenoid biosynthesis
Organism: an organism or community that the file does not name
4 reactions.
The model file names no subsystems; reactions are grouped by the subsystem or pathway that their identifiers have in BiGG, VMH, KEGG or MetaCyc, so a group may be only a fragment of its pathway.

1. rxn03646
   Lycopene => gamma-Carotene  (cytosol)

2. zeaxanthin,NADH:oxygen oxidoreductase
   NADH + O2 + H+ + Zeaxanthin => H2O + NAD + Antheraxanthin  (cytosol)

3. zeaxanthin,NADH:oxygen oxidoreductase
   NADH + O2 + H+ + Antheraxanthin => H2O + NAD + Violaxanthin  (cytosol)

4. zeaxanthin,NADPH:oxygen oxidoreductase
   NADPH + O2 + H+ + Zeaxanthin => H2O + NADP + Antheraxanthin  (cytosol)